One subsystem of AGORA2 Escherichia coli KTE169, a genome-scale metabolic model of Escherichia coli KTE169, version 2.01: 26 reactions and 46 genes.

1. aconitase (half-reaction A, Citrate hydro-lyase), EC 4.2.1.3
   Citrate <=> cis-Aconitate + H2O  (cytosol)
   Genes: A31M_RS23265 or (A31M_RS13840 and A31M_RS13840)

2. aconitase (half-reaction B, Isocitrate hydro-lyase), EC 4.2.1.3
   cis-Aconitate + H2O <=> Isocitrate  (cytosol)
   Genes: A31M_RS23265 or (A31M_RS13840 and A31M_RS13840)

3. isocitrate dehydrogenase NAD irreversible
   Isocitrate + NAD+ => 2-Oxoglutarate + CO2 + NADH  (cytosol)

4. 2-oxoglutarate dehydrogenase, EC 1.2.4.2
   2-Oxoglutarate + H+ + Thiamine diphosphate => 3-Carboxy-1-hydroxypropyl-ThPP + CO2  (cytosol)
   Genes: 1182736.3.171_13.peg or 1182736.3.4518_11.peg or 1182736.3.4519_12.peg or 1182736.3.4520_13.peg or 1182736.3.808_11.peg or 1182736.3.809_12.peg

5. 3-Carboxy-1-hydroxypropyl-ThPP:lipoamide, EC 1.2.4.2
   3-Carboxy-1-hydroxypropyl-ThPP + lipoamide <=> S-Succinyldihydrolipoamide + Thiamine diphosphate  (cytosol)
   Genes: 1182736.3.171_13.peg or 1182736.3.4518_11.peg or 1182736.3.4519_12.peg or 1182736.3.4520_13.peg or 1182736.3.808_11.peg or 1182736.3.809_12.peg

6. Isocitrate Dehydrogenase (NADP), EC 1.1.1.42
   Isocitrate + NADP+ => 2-Oxoglutarate + CO2 + NADPH  (cytosol)
   Genes: 1182736.3.1322_7.peg or 1182736.3.1387_7.peg

7. Isocitrate lyase, EC 4.1.3.1
   Isocitrate => glyoxylate + Succinate  (cytosol)
   Genes: 1182736.3.4469_41.peg

8. succinate dehydrogenase
   FAD + Succinate => FADH2 + Fumarate  (cytosol)

9. fumarate reductase, EC 1.3.99.1
   Fumarate + Menaquinol 8 => Menaquinone 8 + Succinate  (cytosol)
   Genes: 1182736.3.4739_26.peg or 1182736.3.4740_24.peg

10. Malate dehydrogenase (menaquinone 8 as acceptor), EC 1.1.5.4
   L-malate + Menaquinone 8 => Menaquinol 8 + Oxaloacetate  (cytosol)
   Genes: 1182736.3.2476_40.peg

11. Malate Dehydrogenase, EC 1.1.1.299, 1.1.1.37
   L-malate + NAD+ <=> H+ + NADH + Oxaloacetate  (cytosol)
   Genes: 1182736.3.3426_38.peg or 1182736.3.3642_38.peg or 1182736.3.4524_38.peg or 1182736.3.879_38.peg

12. ITP oxaloacetate carboxy lyase adding ITP phosphoenolpyruvate forming, irreversible
   ITP(3-) + Oxaloacetate => CO2 + IDP(3-) + Phosphoenolpyruvate  (cytosol)
   Genes: A31M_RS01765

13. Oxaloacetate synthase, reversible, EC 2.3.3.1, 2.3.3.3, 4.1.3.7
   Citrate + CoA + H+ <=> Acetyl-CoA + H2O + Oxaloacetate  (cytosol)
   Genes: 1182736.3.802.peg

14. phosphoenolpyruvate carboxykinase, EC 4.1.1.49
   ATP + Oxaloacetate => ADP + CO2 + Phosphoenolpyruvate  (cytosol)
   Genes: A31M_RS02985

15. succinate dehydrogenase (irreversible) (menaquinone8)
   Menaquinone 8 + Succinate => Fumarate + Menaquinol 8  (cytosol)
   Genes: 1182736.3.804_29.peg or 1182736.3.805_33.peg

16. fumarate reductase, EC 1.3.99.1
   2-Demethylmenaquinol 8 + Fumarate => 2-Demethylmenaquinone 8 + Succinate  (cytosol)
   Genes: 1182736.3.4739_26.peg or 1182736.3.4740_24.peg

17. succinate dehydrogenase (irreversible), EC 1.3.5.2
   Ubiquinone-8 + Succinate => Fumarate + Ubiquinol-8  (cytosol)
   Genes: 1182736.3.804_29.peg or 1182736.3.805_33.peg

18. fumarate reductase, EC 1.3.99.1
   Fumarate + Ubiquinol-8 => Ubiquinone-8 + Succinate  (cytosol)

19. succinyl-CoA synthetase (ADP-forming), EC 6.2.1.5
   ATP + CoA + Succinate <=> ADP + phosphate + Succinyl-CoA  (cytosol)
   Genes: 1182736.3.4521_21.peg or 1182736.3.4522_20.peg or 1182736.3.810_21.peg or 1182736.3.811_20.peg

20. succinyl-CoA:enzyme N6-(dihydrolipoyl)lysine S-succinyltransferase, irreversible
   dihydrolipoamide + Succinyl-CoA => S-Succinyldihydrolipoamide + CoA  (cytosol)
   Genes: 1182736.3.171_13.peg or 1182736.3.4518_11.peg or 1182736.3.4519_12.peg or 1182736.3.4520_13.peg or 1182736.3.808_11.peg or 1182736.3.809_12.peg

21. Fumarase, EC 4.2.1.2
   Fumarate + H2O <=> L-malate  (cytosol)
   Genes: 1182736.3.1779_36.peg or 1182736.3.1780_34.peg or 1182736.3.4608_35.peg or 1182736.3.4725_36.peg

22. (S)-Malate:FAD oxidoreductase, irreversible
   FAD + L-malate => FADH2 + Oxaloacetate  (cytosol)
   Genes: WP_000758048.1 or A31M_RS09375

23. Malate dehydrogenase (ubiquinone 8 as acceptor), EC 1.1.5.4
   L-malate + Ubiquinone-8 => Oxaloacetate + Ubiquinol-8  (cytosol)
   Genes: 1182736.3.2476_40.peg

24. malic enzyme (NAD), EC 1.1.1.38
   L-malate + NAD+ => CO2 + NADH + Pyruvate  (cytosol)
   Genes: WP_000433464.1 or A31M_RS13135

25. Citrate Lyase, EC 4.1.3.6
   Citrate => Acetate + Oxaloacetate  (cytosol)
   Genes: A31M_RS17600 or A31M_RS17605 or A31M_RS17595

26. succinate dehyrdogenase, EC 1.3.99.1
   FADH2 + Ubiquinone-8 <=> FAD + Ubiquinol-8  (cytosol)
   Genes: ((A31M_RS17160 or A31M_RS21425) and (WP_000775540.1 or A31M_RS21420 or A31M_RS21175 or A31M_RS17165)) or A31M_RS17175 or A31M_RS17170

Subsystem: Citric acid cycle